# C5-Branched dibasic acid metabolism - Bacillus anthracis A0248
KEGG pathway bai00660
Organism: Bacillus anthracis A0248 (Prokaryotes > Bacteria > Bacilli > Bacillus)
The steps and any description are KEGG's general ones. This genome's genes are matched to them by orthology.
Class: Metabolism > Carbohydrate metabolism

[Isoleucine biosynthesis, pyruvate => 2-oxobutanoate (module M00535, partly present)]
Step 1: Pyruvate => (R)-2-Methylmalate. Reaction R07399. No gene is listed for this step.
Step 2: (R)-2-Methylmalate <=> 2-Methylmaleate. (R)-2-Methylmalate <=> 2-Methylmaleate + H2O (R03896, EC 4.2.1.35). Catalysed by 3-isopropylmalate/(R)-2-methylmalate dehydratase large subunit: leuC (BAA_1489); 3-isopropylmalate/(R)-2-methylmalate dehydratase small subunit: leuD (BAA_1490).
Step 3: 2-Methylmaleate <=> D-erythro-3-Methylmalate. 2-Methylmaleate + H2O <=> D-erythro-3-Methylmalate (R03898, EC 4.2.1.35). Catalysed by 3-isopropylmalate/(R)-2-methylmalate dehydratase large subunit: leuC; 3-isopropylmalate/(R)-2-methylmalate dehydratase small subunit: leuD.
Step 4: D-erythro-3-Methylmalate <=> 2-Oxobutanoate. 2-Oxobutanoate + CO2 + NADH + H+ <=> D-erythro-3-Methylmalate + NAD+ (R00994, EC 1.1.1.85). Catalysed by 3-isopropylmalate dehydrogenase: leuB (BAA_1488).

[Further reactions]
- Pyruvate => (S)-2-Acetolactate. (S)-2-Acetolactate + CO2 <=> 2 Pyruvate (R00226, EC 2.2.1.6). Catalysed by acetolactate synthase I/II/III large subunit: alsS (BAA_0972), ilvB (BAA_1484), ilvB2 (BAA_1919); acetolactate synthase I/III small subunit: ilvN (BAA_1485), BAA_1920.
- (S)-2-Acetolactate => (R)-Acetoin. (S)-2-Acetolactate <=> (R)-Acetoin + CO2 (R02948, EC 4.1.1.5). Catalysed by acetolactate decarboxylase: alsD (BAA_0973).
- Itaconate <=> Itaconyl-CoA. ATP + Itaconate + CoA <=> ADP + Orthophosphate + Itaconyl-CoA (R02404, EC 6.2.1.5). Catalysed by succinyl-CoA synthetase alpha subunit: sucD (BAA_3996); succinyl-CoA synthetase beta subunit: sucC (BAA_3997).

[Compounds on the reference map, across all species]
Pyruvate; Acetyl-CoA; L-Glutamate; 2-Oxoglutarate; Acetate; Glyoxylate; Propanoyl-CoA; 2-Oxobutanoate; cis-Aconitate; Itaconate; Itaconyl-CoA; 4-Methylene-L-glutamate; (R)-Acetoin; (3S)-Citramalyl-CoA; 4-Methylene-L-glutamine; Mesaconate; 2-Methylmaleate; trans-Aconitate; (R)-2-Methylmalate; (S)-2-Methylmalate; 2-Hydroxyglutarate; Propanoyl phosphate; L-threo-3-Methylaspartate; (S)-2-Acetolactate; L-erythro-3-Methylmalyl-CoA; 2-Methylfumaryl-CoA; L-threo-3-Methylmalate; Methyloxaloacetate; D-threo-3-Methylmalate; D-erythro-3-Methylmalate; Parapyruvate; 4-Hydroxy-4-methylglutamate; 4-Methylene-2-oxoglutarate; 4-Methyl-L-glutamate; 2-Hydroxyparaconate

[Related pathways]
- Glycolysis / Gluconeogenesis; Citrate cycle (TCA cycle); Alanine, aspartate and glutamate metabolism; Valine, leucine and isoleucine biosynthesis; Pyruvate metabolism; Propanoate metabolism; Nicotinate and nicotinamide metabolism
